Gut microbiome atlas model msp_0390: Alanine, aspartate and glutamate metabolism
Organism: Bacteroides sp. CAG:1076 (metagenomic species pangenome msp_0390)
16 reactions.
The model file names no subsystems; reactions are grouped by the subsystem or pathway that their identifiers have in BiGG, VMH, KEGG or MetaCyc, so a group may be only a fragment of its pathway.

- H2O + 2-Oxoglutaramate -> NH3 + 2-Oxoglutarate in the cytosol. 2-Oxoglutaramate amidohydrolase (EC 3.5.1.3), no gene assigned.
- NADPH + 2-Oxoglutarate + L-Glutamine + H+ -> NADP + 2 L-Glutamate in the cytosol. L-Glutamate:NADP+ oxidoreductase (transaminating) (EC 1.4.1.13), no gene assigned.
- ATP + NH3 + L-Glutamate -> ADP + Phosphate + L-Glutamine + H+ in the cytosol. L-Glutamate:ammonia ligase (ADP-forming) (EC 6.3.1.2), no gene assigned.
- H2O + L-Glutamine -> NH3 + L-Glutamate in the cytosol. L-Glutamine amidohydrolase (EC 3.5.1.2, 3.5.1.38, 6.3.5.5), no gene assigned.
- L-Glutamate + H+ -> CO2 + GABA in the cytosol. L-Glutamate 1-carboxy-lyase (EC 4.1.1.15, 4.1.1.19), no gene assigned.
- 2-Oxoglutarate + GABA <-> L-Glutamate + 4-Oxobutanoate in the cytosol. 4-Aminobutanoate:2-oxoglutarate aminotransferase (EC 2.6.1.19), no gene assigned.
- 2-Oxoglutarate + L-Aspartate <-> L-Glutamate + Oxaloacetate in the cytosol. L-Aspartate:2-oxoglutarate aminotransferase (EC 2.6.1.1), no gene assigned.
- H2O + ATP + L-Aspartate + L-Glutamine -> PPi + AMP + L-Glutamate + L-Asparagine in the cytosol. L-aspartate:L-glutamine amido-ligase (AMP-forming) (EC 6.3.5.4), no gene assigned.
- H2O + L-Asparagine -> NH3 + L-Aspartate in the cytosol. L-Asparagine amidohydrolase (EC 3.5.1.1, 3.5.1.38), no gene assigned.
- H2O + O2 + L-Aspartate -> NH3 + H2O2 + Oxaloacetate in the cytosol. L-Aspartic acid:oxygen oxidoreductase (deaminating) (EC 1.4.3.2, 1.4.3.16), no gene assigned.
- ATP + NH3 + L-Aspartate -> PPi + AMP + L-Asparagine in the cytosol. L-Aspartate:ammonia ligase (AMP-forming) (EC 6.3.1.1), no gene assigned.
- ATP + L-Aspartate + Citrulline <-> PPi + AMP + L-Argininosuccinate in the cytosol. L-Citrulline:L-aspartate ligase (AMP-forming) (EC 6.3.4.5), no gene assigned.
- L-Argininosuccinate -> L-Arginine + Fumarate in the cytosol. N-(L-Argininosuccinate) arginie-lyase (EC 4.3.2.1), no gene assigned.
- L-Glutamine + D-fructose-6-phosphate -> L-Glutamate + D-Glucosamine phosphate in the cytosol. L-Glutamine:D-fructose-6-phosphate aminotransferase (hexose (EC 2.6.1.16), no gene assigned.
- NADPH + NH3 + 2-Oxoglutarate + H+ -> H2O + NADP + L-Glutamate in the cytosol. L-Glutamate:NADP+ oxidoreductase (deaminating) (EC 1.4.1.3, 1.4.1.4), no gene assigned.
- H2O + 2-Oxosuccinamate -> NH3 + Oxaloacetate in the cytosol. 2-Oxosuccinamate amidohydrolase (EC 3.5.1.3), no gene assigned.